Glycine, serine and threonine metabolism in Arabidopsis thaliana
Subsystem of Model Exported from COBRA Toolbox (emilpaulitz/PCM), a genome-scale metabolic model of Arabidopsis thaliana. It holds 20 reactions and 39 genes.

1. ATP:L-aspartate 4-phosphotransferase (R00480), EC 2.7.2.4
   Adenosine 5-triphosphate + Aspartate → Adenosine 5-diphosphate + Aspartyl-4-phosphate  (chloroplast)
   Genes: LOC110868570 or LOC110879567 or LOC110924030 or LOC110926416 or lcl_NC_035449.2_prot_XP_022025871.1_2278 or lcl_NC_035449.2_prot_XP_022025872.1_2279 or lcl_NC_035449.2_prot_XP_022025873.1_2277

2. L-Aspartate-4-semialdehyde:NADP+ oxidoreductase (phosphorylating) (R02291), EC 1.2.1.11
   NADP+ + Orthophosphate + Aspartate 4-semialdehyde ⇌ NADPH + H+, proton + Aspartyl-4-phosphate  (chloroplast)
   Genes: LOC110894530

3. 3-Phospho-D-glycerate:NAD+ 2-oxidoreductase (R01513), EC 1.1.1.95
   NAD+ + 3-Phosphoglycerate ⇌ NADH + H+, proton + 3-Phosphohydroxypyruvate  (chloroplast)
   Genes: LOC110885627 or LOC110915392 or LOC110935433 or lcl_NC_035442.2_prot_XP_021989020.1_2574 or lcl_NC_035448.2_prot_XP_022015768.1_1317

4. L-Homoserine:NAD+ oxidoreductase (R01773), EC 1.1.1.3
   NAD+ + Homoserine ⇌ NADH + H+, proton + Aspartate 4-semialdehyde  (chloroplast)
   Genes: LOC110879567

5. L-homoserine:NADP+ oxidoreductase (R01775), EC 1.1.1.3
   NADP+ + Homoserine ⇌ NADPH + H+, proton + Aspartate 4-semialdehyde  (chloroplast)
   Genes: LOC110879567

6. p-cumic alcohol:NAD+ oxidoreductase (R02565), EC 1.2.1.8
   H2O, water + NAD+ + Betaine aldehyde ⇌ NADH + 2 H+, proton + Betaine  (chloroplast)
   Genes: ALDH10A8
   Note: Imported from aragem model, gpr from Uniprot

7. choline,reduced-ferredoxin:oxygen oxidoreductase (R07409), EC 1.14.15.7
   O2, oxygen + 2 H+, proton + 2 Reduced ferredoxin + Choline → 2 H2O, water + 2 Oxidized ferredoxin + Betaine aldehyde  (chloroplast)
   Genes: AT4G29890
   Note: Imported from aragem model, gpr from Uniprot

8. O-phospho-L-serine phosphohydrolase (R00582), EC 3.1.3.3
   H2O, water + O-Phosphoserine → Orthophosphate + Serine  (chloroplast)
   Genes: LOC110879646

9. L-serine hydro-lyase [adding 1-C-(indol-3-yl)glycerol 3-phosphate; L-tryptophan and glyceraldehyde-3-phosphate-forming] (R02722), EC 4.2.1.20
   Serine + Indoleglycerol phosphate → H2O, water + L-Tryptophan + 2 H+, proton + Glyceraldehyde 3-phosphate  (chloroplast)
   Genes: (TSA1 and lcl_NC_035435.2_prot_XP_022028632.1_2889) or (TSA1 and lcl_NC_035435.2_prot_XP_022028632.1_2889)

10. O-phospho-L-homoserine phosphate-lyase (adding water;L-threonine-forming) (R01466), EC 4.2.3.1
   H2O, water + O-Phosphohomoserine → Orthophosphate + L-Threonine  (chloroplast)
   Genes: LOC118479258 or lcl_NC_035434.2_prot_XP_022009324.1_30 or lcl_NC_035444.2_prot_XP_021996433.1_60 or lcl_NC_035444.2_prot_XP_021996512.1_65 or lcl_NC_035444.2_prot_XP_021996513.1_66 or lcl_NC_035444.2_prot_XP_021996994.1_691 or lcl_NC_035447.2_prot_XP_022014339.2_2246

11. L-threonine ammonia-lyase (2-oxobutanoate-forming) (R00996), EC 4.3.1.19
   L-Threonine → Ammonia + 2-Oxobutanoate  (chloroplast)
   Genes: LOC110882067 or LOC110924681

12. L-threonine acetaldehyde-lyase (glycine-forming) (R00751), EC 4.1.2.48, 4.1.2.5
   L-Threonine ⇌ Glycine + Acetaldehyde  (chloroplast)
   Genes: Potri.013G046400 or Potri.019G018500
   Note: Evidence and GPR from Uniprot or BRENDA

13. p-cumic alcohol:NADP+ oxidoreductase (R02566), EC 1.2.1.8
   H2O, water + NADP+ + Betaine aldehyde → NADPH + 2 H+, proton + Betaine  (chloroplast)
   Genes: ALDH10A8
   Note: Imported from aragem model, gpr from Uniprot

14. L-serine:pyruvate aminotransferase (R00585), EC 2.6.1.51
   Pyruvate + Serine + H+, proton ⇌ L-Alanine + Hydroxypyruvate  (chloroplast)
   Genes: Potri.001G253300 or Potri.009G047700
   Note: Evidence and GPR from Uniprot or BRENDA

15. D-glycerate:NAD+ 2-oxidoreductase (R01388), EC 1.1.1.26, 1.1.1.29, 1.1.1.81
   NADH + Hydroxypyruvate → NAD+ + Glycerate  (chloroplast)
   Note: Imported from aragem model, gpr from Uniprot

16. D-glycerate:NADP+ 2-oxidoreductase (R01392), EC 1.1.1.79, 1.1.1.81
   NADPH + Hydroxypyruvate → NADP+ + Glycerate  (chloroplast)
   Genes: GLYR2
   Note: Imported from aragem model, gpr from Uniprot

17. L-serine hydro-lyase (adding homocysteine; L-cystathionine-forming) (R01290), EC 4.2.1.22
   Serine + Homocysteine ⇌ H2O, water + Cystathionine  (chloroplast)
   Genes: GRMZM2G569855_T02.CDS or GRMZM2G155323_T02.CDS or GRMZM2G082185_T01.CDS or GRMZM2G569855_T01.CDS or GRMZM2G155323_T01.CDS
   Note: Evidence and GPR from Uniprot or BRENDA

18. 3-Phosphoserine:2-oxoglutarate aminotransferase (R04173), EC 2.6.1.52
   alpha-Ketoglutarate, 2-Oxoglutarate + O-Phosphoserine ⇌ Glutamate + 3-Phosphohydroxypyruvate  (chloroplast)
   Genes: LOC110872406

19. H-Ser kinase (HSerK_h), EC 2.7.1.39
   Adenosine 5-triphosphate + Homoserine → Adenosine 5-diphosphate + H+, proton + O-Phosphohomoserine  (chloroplast)
   Genes: LOC110915791

20. choline dehydrogenase (R08557), EC 1.1.1.1
   NAD+ + Choline → NADH + H+, proton + Betaine aldehyde  (chloroplast)
   Note: Imported from aragem model, gpr from Uniprot

Genes: LOC110868570, LOC110879567, LOC110924030, LOC110926416, lcl_NC_035449.2_prot_XP_022025871.1_2278, lcl_NC_035449.2_prot_XP_022025872.1_2279, lcl_NC_035449.2_prot_XP_022025873.1_2277, LOC110879646, LOC110882067, LOC110924681, LOC118479258, lcl_NC_035434.2_prot_XP_022009324.1_30, lcl_NC_035444.2_prot_XP_021996433.1_60, lcl_NC_035444.2_prot_XP_021996512.1_65, lcl_NC_035444.2_prot_XP_021996513.1_66, lcl_NC_035444.2_prot_XP_021996994.1_691, lcl_NC_035447.2_prot_XP_022014339.2_2246, LOC110885627, LOC110915392, LOC110935433, lcl_NC_035442.2_prot_XP_021989020.1_2574, lcl_NC_035448.2_prot_XP_022015768.1_1317, LOC110894530, TSA1, lcl_NC_035435.2_prot_XP_022028632.1_2889, LOC110872406, LOC110915791, ALDH10A8, GLYR2, AT4G29890, GRMZM2G569855_T02.CDS, GRMZM2G155323_T02.CDS, GRMZM2G082185_T01.CDS, GRMZM2G569855_T01.CDS, GRMZM2G155323_T01.CDS, Potri.001G253300, Potri.009G047700, Potri.013G046400, Potri.019G018500